Porphyrin and chlorophyll metabolism in Campylobacter fetus subsp. fetus 82-40
Subsystem of 360106.6 (emmamglass/PATHGENN), a genome-scale metabolic model of Campylobacter fetus subsp. fetus 82-40. It holds 21 reactions and 26 genes.
The model file names no subsystems; reactions are grouped by the subsystem or pathway that their identifiers have in BiGG, VMH, KEGG or MetaCyc, so a group may be only a fragment of its pathway.
Gene identifiers with a prefix, such as fpa:FPR_29210, appear to be sequence matches in KEGG and can belong to other species.

- Cobalt-precorrin 5B + S-Adenosyl-L-methionine ⇌ Cobalt-precorrin 6 + S-Adenosyl-homocysteine + H+ in the cytosol. S-Adenosyl-L-Methionine:Cobalt-Precorrin-5B (C1)-Methyltransferase (EC 2.1.1.195), encoded by fpa:FPR_29210 or fpr:FP2_02770 or fpra:CG447_11805 or pth:PTH_0951.
- Co2+ + Hydrogenobyrinate diamide + H2O + ATP ⇌ Cob(II)yrinate diamide + ADP + Phosphate + 5 H+ in the cytosol. Hydrogenobyrinic-Acid-A,C-Diamide:Cobalt Cobalt-Ligase (Adp-Forming) (EC 6.6.1.2), encoded by sfa:Sfla_3028.
- UroporphyrinogenI + 4 H+ → CoproporphyrinogenI + 4 CO2 in the cytosol. RXN-10642 (EC 4.1.1.37), encoded by cff:CFF8240_1456.
- Sirohydrochlorin + Co2+ ⇌ Cobalt-precorrin 2 + 2 H+ in the cytosol. Anaerobic Cobalt Chelatase (EC 4.99.1.3), encoded by kal:KALB_1452 or vbc:C5Q97_14600.
- Dimethylbenzimidazole + Nicotinate ribonucleotide ⇌ alpha-Ribazole 5'-phosphate + H+ + Niacin in the cytosol. CobT (EC 2.4.2.21), encoded by bpsa:BBU_1201.
- 4 Fe2+ + O2 + 4 H+ ⇌ 4 fe3 + 2 H2O in the cytosol. Ferroxidase, Iron Ii:Oxygen Oxidoreductase (EC 1.16.3.1), encoded by msd:MYSTI_00116.
- Mg-Protoporphyrin IX 13-monomethyl ester + H2O + A ⇌ 13(1)-Hydroxy-Mg-protoporphyrin IX 13-monomethyl ester + AH2 in the cytosol. rxn11665, encoded by dti:Desti_0268 or eac:EAL2_c06740.
- 13(1)-Hydroxy-Mg-protoporphyrin IX 13-monomethyl ester + A ⇌ 13(1)-Oxo-Mg-protoporphyrin IX 13-monomethyl ester + AH2 in the cytosol. rxn11666, encoded by dti:Desti_0268 or eac:EAL2_c06740.
- 13(1)-Oxo-Mg-protoporphyrin IX 13-monomethyl ester + A ⇌ Divinylprotochlorophyllide + AH2 in the cytosol. rxn11667, encoded by dti:Desti_0268 or eac:EAL2_c06740.
- Adenosyl cobyrinate diamide + 4 H2O + 4 ATP + 4 L-Glutamine ⇌ Adenosylcobyric acid + 4 ADP + 4 Phosphate + 4 L-Glutamate + 4 H+ in the cytosol. adenosylcobyric acid synthase (glutamine-hydrolysing) (EC 6.3.5.10), encoded by dvn:HQ394_03735.
- tRNA-Glu + ATP + L-Glutamate ⇌ L-Glutamyl-tRNA-Glu + PPi + AMP + H+ in the cytosol. Glutamate--Trna Ligase (EC 6.1.1.17, 6.1.1.24), encoded by cff:CFF8240_0105 or cff:CFF8240_1562.
- NADPH + H+ + L-Glutamyl-tRNA-Glu ⇌ NADP + L-Glutamate1-semialdehyde + tRNA-Glu in the cytosol. L-Glutamate-Semialdehyde: Nadp+ Oxidoreductase(L-Glutamyl-Trna(Glu)-Forming) (EC 1.2.1.70), encoded by cff:CFF8240_0688.
- L-Glutamate1-semialdehyde ⇌ 5-Aminolevulinate in the cytosol. (S)-4-Amino-5-oxopentanoate 4,5-aminomutase (EC 5.4.3.8), encoded by cff:CFF8240_1176.
- 2 5-Aminolevulinate → Porphobilinogen + 2 H2O + H+ in the cytosol. 5-Aminolevulinate hydro-lyase(adding 5-aminolevulinate and (EC 4.2.1.24), encoded by cff:CFF8240_1574.
- H2O + 4 Porphobilinogen → 4 NH3 + Hydroxymethylbilane in the cytosol. (4-[2-carboxyethyl]-3-[carboxymethyl]pyrrol-2-yl)methyltransferase (hydrolysing) (EC 2.5.1.61, 4.3.1.8), encoded by cff:CFF8240_0691.
- Hydroxymethylbilane ⇌ H2O + UroporphyrinogenIII in the cytosol. Hydroxymethylbilane hydro-lyase(cyclizing) (EC 4.2.1.75), encoded by cff:CFF8240_1262.
- UroporphyrinogenIII + 4 H+ → 4 CO2 + CoproporphyrinogenIII in the cytosol. Uroporphyrinogen Iii Decarboxylase (EC 4.1.1.37), encoded by cff:CFF8240_1456.
- CoproporphyrinogenIII + 2 S-Adenosyl-L-methionine ⇌ ProtoporphyrinogenIX + 2 5'-Deoxyadenosine + 2 CO2 + 2 L-Methionine in the cytosol. Coproporphyrinogen-Iii:S-Adenosyl-L-Methionine Oxidoreductase(Decarboxylating) (EC 1.3.98.3, 1.3.99.22), encoded by cff:CFF8240_1571 or ccoh:SAMEA4530647_0698 or asac:ATHSA_1782 or cff:CFF8240_1118.
- 3 O2 + 2 ProtoporphyrinogenIX ⇌ 6 H2O + 2 Protoporphyrin in the cytosol. Protoporphyrinogen-IX:oxygen oxidoreductase (EC 1.3.3.4), no gene assigned.
- Mg + Protoporphyrin + H2O + ATP ⇌ Mg-protoporphyrin IX + ADP + Phosphate + 3 H+ in the cytosol. Magnesium-protoporphyrin IX chelatase (EC 6.6.1.1), encoded by abri:DFR85_08545.
- Protoporphyrin + Fe2+ ⇌ Heme + 2 H+ in the cytosol. FCLT (EC 4.99.1.1), encoded by cff:CFF8240_0703.

Genes: fpa:FPR_29210, fpr:FP2_02770, fpra:CG447_11805, pth:PTH_0951, cff:CFF8240_1176, sfa:Sfla_3028, cff:CFF8240_1571, ccoh:SAMEA4530647_0698, asac:ATHSA_1782, cff:CFF8240_1118, cff:CFF8240_1456, abri:DFR85_08545, cff:CFF8240_1262, kal:KALB_1452, vbc:C5Q97_14600, bpsa:BBU_1201, msd:MYSTI_00116, cff:CFF8240_0703, dti:Desti_0268, eac:EAL2_c06740, cff:CFF8240_1574, cff:CFF8240_0691, cff:CFF8240_0105, cff:CFF8240_1562, cff:CFF8240_0688, dvn:HQ394_03735